Propanoate metabolism in Companilactobacillus alimentarius
Subsystem of Lactobacillus alimentarius DSM 20249 (Tjmoutinho/Lactobacillus), a genome-scale metabolic model of Companilactobacillus alimentarius. It holds 7 reactions and 9 genes.
The model file names no subsystems; reactions are grouped by the subsystem or pathway that their identifiers have in BiGG, VMH, KEGG or MetaCyc, so a group may be only a fragment of its pathway.

1. (S)-2-Methyl-3-oxopropanoyl-CoA:pyruvate carboxyltransferase (rxn00678_c), EC 2.1.3.1
   Pyruvate + D-methylmalonyl-CoA ⇌ Oxaloacetate + Propionyl-CoA  (cytosol)
   Genes: 1423720_._3_._peg_._1698

2. Malonyl-CoA:pyruvate carboxytransferase (rxn00258_c), EC 2.1.3.1
   Pyruvate + Malonyl-CoA ⇌ Acetyl-CoA + Oxaloacetate  (cytosol)
   Genes: 1423720_._3_._peg_._1698

3. propanoyl-CoA:phosphate propanoyltransferase (rxn00670_c), EC 2.3.1.-, 2.3.1.222, 2.3.1.8
   Phosphate + Propionyl-CoA ⇌ CoA + Propionyl phosphate  (cytosol)
   Genes: 1423720_._3_._peg_._166

4. ATP:propanoate phosphotransferase (rxn00985_c), EC 2.7.2.1, 2.7.2.15
   ATP + Propionate ⇌ ADP + Propionyl phosphate  (cytosol)
   Genes: 1423720_._3_._peg_._1369 or 1423720_._3_._peg_._1490 or 1423720_._3_._peg_._1571 or 1423720_._3_._peg_._237

5. 3-oxopropanoate:NADP+ oxidoreductase (CoA-malonylating) (rxn00532_c), EC 1.2.1.-, 1.2.1.18, 1.2.1.75
   NADP + CoA + 3-Oxopropanoate ⇌ NADPH + H+ + Malonyl-CoA  (cytosol)
   Genes: 1423720_._3_._peg_._2019

6. (S)-Methylmalonyl-CoA hydrolase (rxn01995_c), EC 3.1.2.17
   H2O + D-methylmalonyl-CoA ⇌ CoA + H+ + Methylmalonate  (cytosol)
   Genes: 1423720_._3_._peg_._589

7. 2-Hydroxybutyrate:NAD+ oxidoreductase (rxn00741_c), EC 1.1.1.27
   NAD + 2-Hydroxybutyrate ⇌ NADH + H+ + 2-Oxobutyrate  (cytosol)
   Genes: 1423720_._3_._peg_._647

Genes: 1423720_._3_._peg_._1698, 1423720_._3_._peg_._2019, 1423720_._3_._peg_._166, 1423720_._3_._peg_._1369, 1423720_._3_._peg_._1490, 1423720_._3_._peg_._1571, 1423720_._3_._peg_._237, 1423720_._3_._peg_._589, 1423720_._3_._peg_._647